Cardiolipin Biosynthesis CL(22:5(4Z,7Z,10Z,13Z,16Z)/18:2(9Z,12Z)/18:0/18:1(9Z)) (SMP0325300)

Organism: Mus musculus
Category: Metabolite Pathway / Metabolic

Description
Cardiolipin (CL) is an important component of the inner mitochondrial membrane where it constitutes about 20% of the total lipid composition. It is essential for the optimal function of numerous enzymes that are involved in mitochondrial energy metabolism (Wikipedia). Cardiolipin biosynthesis occurs mainly in the mitochondria, but there also exists an alternative synthesis route for CDP-diacylglycerol that takes place in the endoplasmic reticulum. This second route may supplement this pathway. All membrane-localized enzymes are coloured dark green in the image. First, dihydroxyacetone phosphate (or glycerone phosphate) from glycolysis is used by the cytosolic enzyme glycerol-3-phosphate dehydrogenase [NAD(+)] to synthesize sn-glycerol 3-phosphate. Second, the mitochondrial outer membrane enzyme glycerol-3-phosphate acyltransferase esterifies an acyl-group to the sn-1 position of sn-glycerol 3-phosphate to form 1-acyl-sn-glycerol 3-phosphate (lysophosphatidic acid or LPA). Third, the enzyme 1-acyl-sn-glycerol-3-phosphate acyltransferase converts LPA into phosphatidic acid (PA or 1,2-diacyl-sn-glycerol 3-phosphate) by esterifying an acyl-group to the sn-2 position of the glycerol backbone. PA is then transferred to the inner mitochondrial membrane to continue cardiolipin synthesis. Fourth, magnesium-dependent phosphatidate cytidylyltransferase catalyzes the conversion of PA into CDP-diacylglycerol. Fifth, CDP-diacylglycerol--glycerol-3-phosphate 3-phosphatidyltransferase synthesizes phosphatidylglycerophosphate (PGP). Sixth, phosphatidylglycerophosphatase and protein-tyrosine phosphatase dephosphorylates PGP to form phosphatidylglycerol (PG). Last, cardiolipin synthase catalyzes the synthesis of cardiolipin by transferring a phosphatidyl group from a second CDP-diacylglycerol to PG. It requires a divalent metal cation cofactor.

References
PMID 3027100, PMID 3755721, PMID 3015943, PMID 1721057, PMID 16682971, PMID 16141072